Threonine and Lysine Metabolism in an organism or community that the file does not name
Subsystem of SRR9220490.asm1 (Gibbons-Lab/2021_microbiome_course_data), a genome-scale metabolic model of an organism or community that the file does not name. It holds 18 reactions and 31 genes.
The model file names no subsystems; reactions are grouped by the subsystem or pathway that their identifiers have in BiGG, VMH, KEGG or MetaCyc, so a group may be only a fragment of its pathway.

1. Aminopropanol dehydrogenase reversible, EC 1.1.1.75, 2.3.1.37
   Aminoacetone + H+ + NADH ⇌ 1-Aminopropan-2-ol + NAD+  (cytosol)
   Genes: k141_108_15

2. Aspartate kinase, EC 2.7.2.4
   L-Aspartate + ATP ⇌ 4-Phospho-L-aspartate + ADP  (cytosol)
   Genes: k141_108_8 or k141_159_115 or k141_73_134

3. Aspartate-semialdehyde dehydrogenase, EC 1.2.1.11
   L-Aspartate 4-semialdehyde + NADP+ + Phosphate ⇌ 4-Phospho-L-aspartate + H+ + NADPH  (cytosol)
   Genes: k141_125_96 or k141_97_67

4. L-allo-threonine dehydrogenase, EC 1.1.1.381
   L-Allo-threonine + NADP+ ⇌ L-2-Amino-3-oxobutanoate + H+ + NADPH  (cytosol)
   Genes: k141_106_141

5. Homoserine dehydrogenase (NADPH), EC 1.1.1.3
   L-Homoserine + NADP+ ⇌ L-Aspartate 4-semialdehyde + H+ + NADPH  (cytosol)
   Genes: k141_108_8 or k141_73_134

6. Dihydrodipicolinate synthase
   L-Aspartate 4-semialdehyde + Pyruvate → 2,3-Dihydrodipicolinate + 2 H2O + H+  (cytosol)
   Genes: k141_97_197

7. Dihydrodipicolinate reductase (NADPH), EC 1.3.1.26
   2,3-Dihydrodipicolinate + H+ + NADPH → NADP+ + 2,3,4,5-Tetrahydrodipicolinate  (cytosol)
   Genes: k141_73_106

8. Tetrahydrodipicolinate succinylase, EC 2.3.1.117
   H2O + Succinyl-CoA + 2,3,4,5-Tetrahydrodipicolinate → CoA + N-Succinyl-2-L-amino-6-oxoheptanedioate  (cytosol)
   Genes: k141_118_71 or k141_133_25

9. Succinyldiaminopimelate transaminase, EC 2.6.1.17
   2-Oxoglutarate + N-Succinyl-LL-2,6-diaminoheptanedioate ⇌ L-Glutamate + N-Succinyl-2-L-amino-6-oxoheptanedioate  (cytosol)
   Genes: k141_125_22 or k141_136_35 or k141_166_45 or k141_179_151 or k141_45_8 or k141_94_27 or k141_97_113

10. Homoserine kinase, EC 2.7.1.39
   ATP + L-Homoserine → ADP + H+ + O-Phospho-L-homoserine  (cytosol)
   Genes: k141_73_133

11. Threonine synthase, EC 4.2.3.1
   H2O + O-Phospho-L-homoserine → Phosphate + L-Threonine  (cytosol)
   Genes: k141_73_132

12. Threonine aldolase, EC 4.1.2.48, 4.1.2.5
   L-Threonine → Acetaldehyde + Glycine  (cytosol)
   Genes: k141_162_10 or k141_94_61

13. Phospho-L-threonine phosphatase (periplasmic), EC 3.1.3
   H2O + L-Threonine O-3-phosphate → Phosphate + L-Threonine  (periplasm)
   Genes: k141_115_10 or k141_159_83

14. Succinyl-diaminopimelate desuccinylase, EC 3.5.1.18
   H2O + N-Succinyl-LL-2,6-diaminoheptanedioate → LL-2,6-Diaminoheptanedioate + Succinate  (cytosol)
   Genes: k141_51_36 or k141_97_189

15. Diaminopimelate epimerase, EC 5.1.1.7
   LL-2,6-Diaminoheptanedioate ⇌ Meso-2,6-Diaminoheptanedioate  (cytosol)
   Genes: k141_120_41

16. Diaminopimelate decarboxylase, EC 4.1.1.20
   Meso-2,6-Diaminoheptanedioate + H+ → CO2 + L-Lysine  (cytosol)
   Genes: k141_45_178

17. Lysine decarboxylase, EC 4.1.1.18
   H+ + L-Lysine → 1,5-Diaminopentane + CO2  (cytosol)
   Genes: k141_133_46 or k141_159_25 or k141_159_9

18. L-allo-Threonine Aldolase
   L-Allo-threonine → Acetaldehyde + Glycine  (cytosol)
   Genes: k141_162_10 or k141_94_61

Genes: k141_108_15, k141_125_96, k141_97_67, k141_108_8, k141_159_115, k141_73_134, k141_106_141, k141_45_178, k141_120_41, k141_73_106, k141_97_197, k141_73_133, k141_133_46, k141_159_25, k141_159_9, k141_115_10, k141_159_83, k141_51_36, k141_97_189, k141_125_22, k141_136_35, k141_166_45, k141_179_151, k141_45_8, k141_94_27, k141_97_113, k141_118_71, k141_133_25, k141_162_10, k141_94_61, k141_73_132